enterocyte_VMH_v3 (Anna-cell/mimeco): Folate Metabolism
Organism: Homo sapiens
7 reactions and 8 genes.
The model file names no subsystems; reactions are grouped by the subsystem or pathway that their identifiers have in BiGG, VMH, KEGG or MetaCyc, so a group may be only a fragment of its pathway.

1. folate reductase (FOLR2), EC 1.5.1.3
   NADPH + Folate -> NADP+ + 7,8-Dihydrofolate  (cytosol)
   Genes: DHFR

2. formimidoyltransferase cyclodeaminase (FTCD), EC 4.3.1.4
   2 H+ + 5-Formiminotetrahydrofolate -> Ammonium + 5,10-Methenyltetrahydrofolate  (cytosol)
   Genes: FTCD or FTCD

3. methenyltetrahydrofolate cyclohydrolase (MTHFC), EC 1.5.1.15, 3.5.4.9
   H2O + 5,10-Methenyltetrahydrofolate <-> H+ + 10-Formyltetrahydrofolate  (cytosol)
   Genes: MTHFD1 or MTHFD2P1 or MTHFD2L

4. formyltetrahydrofolate dehydrogenase (FTHFDH), EC 1.5.1.6
   H2O + NADP+ + 10-Formyltetrahydrofolate -> H+ + NADPH + CO2 + 5,6,7,8-Tetrahydrofolate  (cytosol)
   Genes: ALDH1L1

5. formate-tetrahydrofolate ligase (FTHFL)
   ATP(4-) + 5,6,7,8-Tetrahydrofolate + Formate <-> ADP + phosphate + 10-Formyltetrahydrofolate  (cytosol)
   Genes: MTHFD1 or LOC286297

6. methylenetetrahydrofolate dehydrogenase (NADP) (MTHFD), EC 1.5.1.5
   NADP+ + 5,10-Methylenetetrahydrofolate <-> NADPH + 5,10-Methenyltetrahydrofolate  (cytosol)
   Genes: MTHFD1

7. 5,10-methylenetetrahydrofolatereductase (NADPH) (MTHFR3), EC 1.5.1.20
   2 H+ + NADPH + 5,10-Methylenetetrahydrofolate -> NADP+ + 5-Methyltetrahydrofolate  (cytosol)
   Genes: MTHFR